Carbon fixation in photosynthetic organisms in an organism or community that the file does not name
Subsystem of Ochrobactrum_A_rhizosphaerae_MAG_01__testmultiplegenomes.RAST.fbamodel (TheMEMOLab/SalmonMicrobialGenomeAtlas_SMGA), a genome-scale metabolic model of an organism or community that the file does not name. It holds 3 reactions and 5 genes.
The model file names no subsystems; reactions are grouped by the subsystem or pathway that their identifiers have in BiGG, VMH, KEGG or MetaCyc, so a group may be only a fragment of its pathway.

- Sedoheptulose 1,7-bisphosphate <-> Glycerone-phosphate + D-Erythrose4-phosphate in the cytosol_0. Sedoheptulose 1,7-bisphosphate D-glyceraldehyde-3-phosphate-lyase (EC 4.1.2.-, 4.1.2.13), encoded by Ochrobactrum_A_rhizosphaerae_MAG_01__testmultiplegenomes.RAST.CDS.3320 or Ochrobactrum_A_rhizosphaerae_MAG_01__testmultiplegenomes.RAST.CDS.722.
- D-fructose-6-phosphate + Glyceraldehyde3-phosphate <-> D-Xylulose5-phosphate + D-Erythrose4-phosphate in the cytosol_0. D Fructose 6 phosphate D glyceraldehyde 3 phosphate glycolaldehyde transferase (EC 2.2.1.1), encoded by Ochrobactrum_A_rhizosphaerae_MAG_01__testmultiplegenomes.RAST.CDS.163 or Ochrobactrum_A_rhizosphaerae_MAG_01__testmultiplegenomes.RAST.CDS.717.
- H2O + CO2 + D-Ribulose 1,5-bisphosphate <-> 2 H+ + 2 3-Phosphoglycerate in the cytosol_0. 3 phospho D glycerate carboxy lyase dimerizing D ribulose 1 5 bisphosphate forming (EC 4.1.1.39), encoded by Ochrobactrum_A_rhizosphaerae_MAG_01__testmultiplegenomes.RAST.CDS.634.

Genes: Ochrobactrum_A_rhizosphaerae_MAG_01__testmultiplegenomes.RAST.CDS.3320, Ochrobactrum_A_rhizosphaerae_MAG_01__testmultiplegenomes.RAST.CDS.722, Ochrobactrum_A_rhizosphaerae_MAG_01__testmultiplegenomes.RAST.CDS.163, Ochrobactrum_A_rhizosphaerae_MAG_01__testmultiplegenomes.RAST.CDS.717, Ochrobactrum_A_rhizosphaerae_MAG_01__testmultiplegenomes.RAST.CDS.634